Nucleotides and nucleic acids in an organism or community that the file does not name
Subsystem of NT5051 (franciscozorrilla/melanie_screen_GEMs), a genome-scale metabolic model of an organism or community that the file does not name. It holds 3 reactions and 1 gene.
The model file names no subsystems; reactions are grouped by the subsystem or pathway that their identifiers have in BiGG, VMH, KEGG or MetaCyc, so a group may be only a fragment of its pathway.

- H2O + 3'-AMP => Adenosine + Phosphate in the cytosol. 3  nucleotidase  3  AMP (EC 3.1.3.6), encoded by NZ_JAHOKL010000004_1_84.
- H2O + 3'-UMP => Phosphate + Uridine in the cytosol. 3  nucleotidase  3  UMP (EC 3.1.3.6), encoded by NZ_JAHOKL010000004_1_84.
- H2O + 3'-GMP => Guanosine + Phosphate in the cytosol. 3  nucleotidase  guanosine 3  phosphate (EC 3.1.3.6), encoded by NZ_JAHOKL010000004_1_84.